Lreu_LR6 (Lactobacillus_reuteri_MM41A_GEM): Nitrogen metabolism
Organism: Limosilactobacillus reuteri
4 reactions and 7 genes.
The model file names no subsystems; reactions are grouped by the subsystem or pathway that their identifiers have in BiGG, VMH, KEGG or MetaCyc, so a group may be only a fragment of its pathway.

- Allantoin + H2O => Allantoate + H+ in the cytosol. Allantoinase (EC 3.5.2.5), encoded by DKZ32_00895.
- ATP + CO2 + Ammonium <=> ADP + Carbamoyl phosphate + 2 H+ in the cytosol. Carbamate kinase (EC 2.7.2.2), encoded by LLMG_RS11580_missing or DKZ32_02925.
- H+ [cytosol] + NADH [cytosol] + Nitrate [default] => H2O [cytosol] + NAD+ [cytosol] + Nitrite [default]. nitrate reductase NADH, encoded by DKZ32_04215 and DKZ32_04210 and DKZ32_04205 and DKZ32_04200.
- H+ [cytosol] + NADPH [cytosol] + Nitrate [default] => H2O [cytosol] + NADP+ [cytosol] + Nitrite [default]. nitrate reductase NADPH, encoded by DKZ32_04215 and DKZ32_04210 and DKZ32_04205 and DKZ32_04200.